Ubiquinone and other terpenoid-quinone biosynthesis - Dickeya fangzhongdai ND14b
KEGG pathway ced00130
Organism: Dickeya fangzhongdai ND14b (Prokaryotes > Bacteria > Enterobacteria > Dickeya)
Projected from a reference pathway through KEGG orthologs, so not all of it need apply to this organism.
Class: Metabolism > Metabolism of cofactors and vitamins

[Menaquinone biosynthesis, chorismate (+ polyprenyl-PP) => menaquinol (module M00116, complete in this genome)]
1. Chorismate <=> Isochorismate (R01717, EC 5.4.4.2). Catalysed by isochorismate synthase: LH89_19410; menaquinone-specific isochorismate synthase: LH89_06415.
2. Isochorismate => 2-Succinyl-5-enolpyruvyl-6-hydroxy-3-cyclohexene-1-carboxylate. Isochorismate + 2-Oxoglutarate <=> 2-Succinyl-5-enolpyruvyl-6-hydroxy-3-cyclohexene-1-carboxylate + CO2 (R08165, EC 2.2.1.9). Catalysed by 2-succinyl-5-enolpyruvyl-6-hydroxy-3-cyclohexene-1-carboxylate synthase: LH89_06410.
3. 2-Succinyl-5-enolpyruvyl-6-hydroxy-3-cyclohexene-1-carboxylate => (1R,6R)-6-Hydroxy-2-succinylcyclohexa-2,4-diene-1-carboxylate. 2-Succinyl-5-enolpyruvyl-6-hydroxy-3-cyclohexene-1-carboxylate <=> (1R,6R)-6-Hydroxy-2-succinylcyclohexa-2,4-diene-1-carboxylate + Pyruvate (R08166, EC 4.2.99.20). Catalysed by 2-succinyl-6-hydroxy-2,4-cyclohexadiene-1-carboxylate synthase: LH89_06405.
4. (1R,6R)-6-Hydroxy-2-succinylcyclohexa-2,4-diene-1-carboxylate => 2-Succinylbenzoate. 2-Succinylbenzoate + H2O <=> (1R,6R)-6-Hydroxy-2-succinylcyclohexa-2,4-diene-1-carboxylate (R04031, EC 4.2.1.113). Catalysed by o-succinylbenzoate synthase: LH89_06395, LH89_08405.
5. 2-Succinylbenzoate => 2-Succinylbenzoyl-CoA. ATP + 2-Succinylbenzoate + CoA <=> AMP + Diphosphate + 2-Succinylbenzoyl-CoA (R04030, EC 6.2.1.26). Catalysed by o-succinylbenzoate---CoA ligase: LH89_06390.
6. 2-Succinylbenzoyl-CoA <=> 1,4-Dihydroxy-2-naphthoyl-CoA. 2-Succinylbenzoyl-CoA <=> 1,4-Dihydroxy-2-naphthoyl-CoA + H2O (R07263, EC 4.1.3.36). Catalysed by naphthoate synthase: LH89_06400.
7. 1,4-Dihydroxy-2-naphthoyl-CoA => 1,4-Dihydroxy-2-naphthoate. 1,4-Dihydroxy-2-naphthoyl-CoA + H2O <=> 1,4-Dihydroxy-2-naphthoate + CoA (R07262, EC 3.1.2.28). Catalysed by 1,4-dihydroxy-2-naphthoyl-CoA hydrolase: LH89_19390, LH89_21450.
8. 1,4-Dihydroxy-2-naphthoate + all-trans-Polyprenyl diphosphate => Demethylmenaquinol. all-trans-Polyprenyl diphosphate + 1,4-Dihydroxy-2-naphthoate <=> Demethylmenaquinol + Diphosphate + CO2 (R10757, EC 2.5.1.74). Catalysed by 1,4-dihydroxy-2-naphthoate polyprenyltransferase: LH89_13605.
9. Demethylmenaquinol => Menaquinol. Demethylmenaquinol + S-Adenosyl-L-methionine <=> Menaquinol + S-Adenosyl-L-homocysteine (R09736, EC 2.1.1.163). Catalysed by demethylmenaquinone methyltransferase / 2-methoxy-6-polyprenyl-1,4-benzoquinol methylase: ubiE (LH89_11280).

[Ubiquinone biosynthesis, prokaryotes, chorismate (+ polyprenyl-PP) => ubiquinol (module M00117, complete in this genome)]
1. Chorismate <=> 4-Hydroxybenzoate. 4-Hydroxybenzoate + Pyruvate <=> Chorismate (R01302, EC 4.1.3.40). Catalysed by chorismate lyase: LH89_09470.
2. 4-Hydroxybenzoate + all-trans-Polyprenyl diphosphate => 4-Hydroxy-3-polyprenylbenzoate. all-trans-Polyprenyl diphosphate + 4-Hydroxybenzoate <=> 4-Hydroxy-3-polyprenylbenzoate + Diphosphate (R05000, EC 2.5.1.39). Catalysed by 4-hydroxybenzoate polyprenyltransferase: ubiA (LH89_09465).
3. 4-Hydroxy-3-polyprenylbenzoate => 2-Polyprenylphenol. 2-Polyprenylphenol + CO2 <=> 4-Hydroxy-3-polyprenylbenzoate (R04985, EC 4.1.1.98). Catalysed by 4-hydroxy-3-polyprenylbenzoate decarboxylase: LH89_11235; flavin prenyltransferase: LH89_19680.
4. 2-Polyprenylphenol => 2-Polyprenyl-6-hydroxyphenol. 2-Polyprenylphenol + NADPH + H+ + Oxygen <=> 2-Polyprenyl-6-hydroxyphenol + NADP+ + H2O (R08768, EC 1.14.13.240). Catalysed by 2-polyprenylphenol 6-hydroxylase: LH89_09880.
5. 2-Polyprenyl-6-hydroxyphenol => 2-Polyprenyl-6-methoxyphenol. 2-Polyprenyl-6-hydroxyphenol + S-Adenosyl-L-methionine <=> 2-Polyprenyl-6-methoxyphenol + S-Adenosyl-L-homocysteine (R08769, EC 2.1.1.222). Catalysed by 2-polyprenyl-6-hydroxyphenyl methylase / 3-demethylubiquinone-9 3-methyltransferase: LH89_06445.
6. 2-Polyprenyl-6-methoxyphenol => 2-Methoxy-6-all-trans-polyprenyl-1,4-benzoquinol. 2-Polyprenyl-6-methoxyphenol + Oxygen <=> 2-Methoxy-6-all-trans-polyprenyl-1,4-benzoquinol + H2O (R12658, EC 1.14.13.-). Catalysed by 2-octaprenyl-6-methoxyphenol hydroxylase: LH89_09875.
7. 2-Methoxy-6-all-trans-polyprenyl-1,4-benzoquinol => 5-Methoxy-2-methyl-3-(all-trans-polyprenyl)benzene-1,4-diol. S-Adenosyl-L-methionine + 2-Methoxy-6-all-trans-polyprenyl-1,4-benzoquinol <=> S-Adenosyl-L-homocysteine + 5-Methoxy-2-methyl-3-(all-trans-polyprenyl)benzene-1,4-diol (R09737, EC 2.1.1.201). Catalysed by demethylmenaquinone methyltransferase / 2-methoxy-6-polyprenyl-1,4-benzoquinol methylase: ubiE.
8. 5-Methoxy-2-methyl-3-(all-trans-polyprenyl)benzene-1,4-diol => 3-Demethylubiquinol. 5-Methoxy-2-methyl-3-(all-trans-polyprenyl)benzene-1,4-diol + Reduced acceptor + Oxygen <=> 3-Demethylubiquinol + Acceptor + H2O (R12067, EC 1.14.99.60). Catalysed by 3-demethoxyubiquinol 3-hydroxylase: ubiF (LH89_06060).
9. 3-Demethylubiquinol => Ubiquinol. S-Adenosyl-L-methionine + 3-Demethylubiquinol <=> S-Adenosyl-L-homocysteine + Ubiquinol (R12657, EC 2.1.1.64). Catalysed by 2-polyprenyl-6-hydroxyphenyl methylase / 3-demethylubiquinone-9 3-methyltransferase: LH89_06445.

[Ubiquinone biosynthesis, O2-independent, prokaryotes, chorismate (+ polyprenyl-PP) => ubiquinol (module M00989, complete in this genome)]
1. Chorismate <=> 4-Hydroxybenzoate. Reaction R01302 (LH89_09470), as in step 1 of module M00117.
2. 4-Hydroxybenzoate + all-trans-Polyprenyl diphosphate => 4-Hydroxy-3-polyprenylbenzoate. Reaction R05000 (ubiA), as in step 2 of module M00117.
3. 4-Hydroxy-3-polyprenylbenzoate => 2-Polyprenylphenol. Reaction R04985 (LH89_11235, LH89_19680), as in step 3 of module M00117.
4. 2-Polyprenylphenol => 2-Polyprenyl-6-hydroxyphenol. 2-Polyprenylphenol + Prephenate + Acceptor <=> 2-Polyprenyl-6-hydroxyphenol + Phenylpyruvate + CO2 + Reduced acceptor (R13439, EC 1.97.1.15). Catalysed by 2-(all-trans-polyprenyl)phenol 6-hydroxylase (prephenate) UbiU: LH89_09090; 2-(all-trans-polyprenyl)phenol 6-hydroxylase (prephenate) UbiV: LH89_09095.
5. 2-Polyprenyl-6-hydroxyphenol => 2-Polyprenyl-6-methoxyphenol. Reaction R08769 (LH89_06445), as in step 5 of module M00117.
6. 2-Polyprenyl-6-methoxyphenol => 2-Methoxy-6-all-trans-polyprenyl-1,4-benzoquinol. 2-Polyprenyl-6-methoxyphenol + Prephenate + Acceptor <=> 2-Methoxy-6-all-trans-polyprenyl-1,4-benzoquinol + Phenylpyruvate + CO2 + Reduced acceptor (R13440, EC 1.97.1.15). Catalysed by 2-(all-trans-polyprenyl)phenol 6-hydroxylase (prephenate) UbiU: LH89_09090; 2-(all-trans-polyprenyl)phenol 6-hydroxylase (prephenate) UbiV: LH89_09095.
7. 2-Methoxy-6-all-trans-polyprenyl-1,4-benzoquinol => 5-Methoxy-2-methyl-3-(all-trans-polyprenyl)benzene-1,4-diol. Reaction R09737 (ubiE), as in step 7 of module M00117.
8. 5-Methoxy-2-methyl-3-(all-trans-polyprenyl)benzene-1,4-diol => 3-Demethylubiquinol. 5-Methoxy-2-methyl-3-(all-trans-polyprenyl)benzene-1,4-diol + Prephenate + Acceptor <=> 3-Demethylubiquinol + Phenylpyruvate + CO2 + Reduced acceptor (R13441, EC 1.97.1.15). Catalysed by 2-(all-trans-polyprenyl)phenol 6-hydroxylase (prephenate) UbiU: LH89_09090; 2-(all-trans-polyprenyl)phenol 6-hydroxylase (prephenate) UbiV: LH89_09095.
9. 3-Demethylubiquinol => Ubiquinol. Reaction R12657 (LH89_06445), as in step 9 of module M00117.

[Further reactions]
Phylloquinone => Phylloquinol. Phylloquinone + NADH + H+ <=> Phylloquinol + NAD+ (R03816, EC 1.6.5.2). Catalysed by NAD(P)H dehydrogenase (quinone): LH89_18730; NAD(P)H dehydrogenase (quinone): LH89_03925; NAD(P)H dehydrogenase (quinone): LH89_01340.
Links 2-Polyprenyl-3-methyl-6-methoxy-1,4-benzoquinone and 2-Polyprenyl-3-methyl-5-hydroxy-6-methoxy-1,4-benzoquinone. 2-Polyprenyl-3-methyl-6-methoxy-1,4-benzoquinone + Reduced acceptor + Oxygen <=> 2-Polyprenyl-3-methyl-5-hydroxy-6-methoxy-1,4-benzoquinone + Acceptor + H2O (R08775, EC 1.14.13.-). Catalysed by 3-demethoxyubiquinol 3-hydroxylase: ubiF.
Menaquinone => Menaquinol. Menaquinone + H+ + NADH <=> Menaquinol + NAD+ (R02964, EC 1.6.5.2). Catalysed by NAD(P)H dehydrogenase (quinone): LH89_18730; NAD(P)H dehydrogenase (quinone): LH89_03925; NAD(P)H dehydrogenase (quinone): LH89_01340.
3-(4-Hydroxyphenyl)pyruvate => Homogentisate. 3-(4-Hydroxyphenyl)pyruvate + Oxygen <=> Homogentisate + CO2 (R02521, EC 1.13.11.27). Catalysed by 4-hydroxyphenylpyruvate dioxygenase: LH89_12290.
2-Polyprenyl-6-methoxyphenol + Oxygen <=> 2-Polyprenyl-6-methoxy-1,4-benzoquinone + H2O (R08773, EC 1.14.13.-). Catalysed by 2-octaprenyl-6-methoxyphenol hydroxylase: LH89_09875.
2-Polyprenyl-6-methoxy-1,4-benzoquinone + S-Adenosyl-L-methionine <=> 2-Polyprenyl-3-methyl-6-methoxy-1,4-benzoquinone + S-Adenosyl-L-homocysteine (R08774). Catalysed by demethylmenaquinone methyltransferase / 2-methoxy-6-polyprenyl-1,4-benzoquinol methylase: ubiE.

[Other genes on the map]
LH89_09085: SCP-2 sterol transfer family protein [K24843]

[Modules complete in this genome]
Menaquinone biosynthesis, chorismate (+ polyprenyl-PP) => menaquinol (M00116)
Ubiquinone biosynthesis, prokaryotes, chorismate (+ polyprenyl-PP) => ubiquinol (M00117)
Ubiquinone biosynthesis, O2-independent, prokaryotes, chorismate (+ polyprenyl-PP) => ubiquinol (M00989)
